Pathway: 2-Oxocarboxylic acid metabolism - Ziziphus jujuba (Chinese jujube)
KEGG pathway zju01210
Organism: Ziziphus jujuba (Chinese jujube) (Eukaryotes > Plants > Eudicots > Buckthorn family)
Genes are placed on KEGG's reference pathway by orthology. The organism may not use every step.
Class: Pathway map

Valine/isoleucine biosynthesis, pyruvate => valine / 2-oxobutanoate => isoleucine (module M00019, complete in this genome):
(1) Pyruvate => (S)-2-Acetolactate. (S)-2-Acetolactate + CO2 <=> 2 Pyruvate (R00226, EC 2.2.1.6). Catalysed by acetolactate synthase I/II/III large subunit: 107418034; acetolactate synthase I/III small subunit: 107408078, 107410657.
(2) (S)-2-Acetolactate <=> 3-Hydroxy-3-methyl-2-oxobutanoic acid (R05071, EC 1.1.1.86). Catalysed by ketol-acid reductoisomerase: 107417237.
(3) 3-Hydroxy-3-methyl-2-oxobutanoic acid => (R)-2,3-Dihydroxy-3-methylbutanoate. (R)-2,3-Dihydroxy-3-methylbutanoate + NADP+ <=> 3-Hydroxy-3-methyl-2-oxobutanoic acid + NADPH + H+ (R04440, EC 1.1.1.86). Catalysed by ketol-acid reductoisomerase: 107417237.
Alternative to steps 2-3: (S)-2-Acetolactate => (R)-2,3-Dihydroxy-3-methylbutanoate. (R)-2,3-Dihydroxy-3-methylbutanoate + NADP+ <=> (S)-2-Acetolactate + NADPH + H+ (R04439, EC 1.1.1.86). Catalysed by ketol-acid reductoisomerase: 107417237.
(4) (R)-2,3-Dihydroxy-3-methylbutanoate => 3-Methyl-2-oxobutanoic acid. (R)-2,3-Dihydroxy-3-methylbutanoate <=> 3-Methyl-2-oxobutanoic acid + H2O (R04441, EC 4.2.1.9). Catalysed by dihydroxy-acid dehydratase: 107404461, 107422557.
(5) 3-Methyl-2-oxobutanoic acid <=> L-Valine. L-Valine + 2-Oxoglutarate <=> 3-Methyl-2-oxobutanoic acid + L-Glutamate (R01214, EC 2.6.1.42). Catalysed by branched-chain amino acid aminotransferase: 107420601, 107420625, 107420627, 107425030, 107427095, 107427107.
(6) New starting compound: 2-Oxobutanoate => (S)-2-Aceto-2-hydroxybutanoate. Pyruvate + 2-Oxobutanoate <=> (S)-2-Aceto-2-hydroxybutanoate + CO2 (R08648, EC 2.2.1.6). Catalysed by acetolactate synthase I/II/III large subunit: 107418034; acetolactate synthase I/III small subunit: 107408078, 107410657.
(7) (S)-2-Aceto-2-hydroxybutanoate <=> (R)-3-Hydroxy-3-methyl-2-oxopentanoate (R05069, EC 1.1.1.86). Catalysed by ketol-acid reductoisomerase: 107417237.
(8) (R)-3-Hydroxy-3-methyl-2-oxopentanoate => (R)-2,3-Dihydroxy-3-methylpentanoate. (R)-2,3-Dihydroxy-3-methylpentanoate + NADP+ <=> (R)-3-Hydroxy-3-methyl-2-oxopentanoate + NADPH + H+ (R05068, EC 1.1.1.86). Catalysed by ketol-acid reductoisomerase: 107417237.
(9) (R)-2,3-Dihydroxy-3-methylpentanoate => (S)-3-Methyl-2-oxopentanoic acid. (R)-2,3-Dihydroxy-3-methylpentanoate <=> (S)-3-Methyl-2-oxopentanoic acid + H2O (R05070, EC 4.2.1.9). Catalysed by dihydroxy-acid dehydratase: 107404461, 107422557.
(10) (S)-3-Methyl-2-oxopentanoic acid <=> L-Isoleucine. L-Isoleucine + 2-Oxoglutarate <=> (S)-3-Methyl-2-oxopentanoic acid + L-Glutamate (R02199, EC 2.6.1.42). Catalysed by branched-chain amino acid aminotransferase: 107420601, 107420625, 107420627, 107425030, 107427095, 107427107.

Citrate cycle, first carbon oxidation, oxaloacetate => 2-oxoglutarate (module M00010, complete in this genome):
(1) Oxaloacetate + Acetyl-CoA => Citrate. Citrate + CoA <=> Acetyl-CoA + H2O + Oxaloacetate (R00351, EC 2.3.3.1). Catalysed by citrate synthase: 107416375, 107435083.
(2) Citrate => Isocitrate. Citrate <=> cis-Aconitate + H2O (R01325, EC 4.2.1.3). Catalysed by aconitate hydratase: 107409695, 107424464, 107433052, 107433060. Then: Isocitrate <=> cis-Aconitate + H2O (R01900, EC 4.2.1.3). Catalysed by aconitate hydratase: 107409695, 107424464, 107433052, 107433060. Alternatively: Citrate <=> Isocitrate (R01324, EC 4.2.1.3). Catalysed by aconitate hydratase: 107409695, 107424464, 107433052, 107433060.
(3) Isocitrate => 2-Oxoglutarate. Isocitrate + NADP+ <=> Oxalosuccinate + NADPH + H+ (R01899, EC 1.1.1.42). Catalysed by isocitrate dehydrogenase: 107415286, 107415806, 107424540. Then: Oxalosuccinate <=> 2-Oxoglutarate + CO2 (R00268, EC 1.1.1.42). Catalysed by isocitrate dehydrogenase: 107415286, 107415806, 107424540. Alternatively: Isocitrate + NADP+ <=> 2-Oxoglutarate + CO2 + NADPH + H+ (R00267, EC 1.1.1.42). Catalysed by isocitrate dehydrogenase: 107415286, 107415806, 107424540. Alternatively: Isocitrate + NAD+ <=> 2-Oxoglutarate + CO2 + NADH + H+ (R00709, EC 1.1.1.41). Catalysed by isocitrate dehydrogenase (NAD+): 107404214, 107424289, 107427207.

Ornithine biosynthesis, glutamate => ornithine (module M00028, complete in this genome):
(1) L-Glutamate => N-Acetyl-L-glutamate. Acetyl-CoA + L-Glutamate <=> CoA + N-Acetyl-L-glutamate (R00259, EC 2.3.1.1). Catalysed by glutamate N-acetyltransferase / amino-acid N-acetyltransferase: 107432802; amino-acid N-acetyltransferase: 107424957.
(2) N-Acetyl-L-glutamate => N-Acetyl-L-glutamate 5-phosphate. ATP + N-Acetyl-L-glutamate <=> ADP + N-Acetyl-L-glutamate 5-phosphate (R02649, EC 2.7.2.8). Catalysed by acetylglutamate kinase: 107411168.
(3) N-Acetyl-L-glutamate 5-phosphate => N-Acetyl-L-glutamate 5-semialdehyde. N-Acetyl-L-glutamate 5-semialdehyde + Orthophosphate + NADP+ <=> N-Acetyl-L-glutamate 5-phosphate + NADPH + H+ (R03443, EC 1.2.1.38). Catalysed by N-acetyl-gamma-glutamyl-phosphate reductase: 107411213.
(4) N-Acetyl-L-glutamate 5-semialdehyde => N-Acetylornithine. N-Acetylornithine + 2-Oxoglutarate <=> N-Acetyl-L-glutamate 5-semialdehyde + L-Glutamate (R02283, EC 2.6.1.11). Catalysed by acetylornithine aminotransferase: 107418063.
(5) N-Acetylornithine => L-Ornithine. N-Acetylornithine + H2O <=> Acetate + L-Ornithine (R00669, EC 3.5.1.14, 3.5.1.16). Catalysed by acetylornithine deacetylase: 107430501; aminoacylase: 107426535, 107435996, 132805413. Alternatively: N-Acetylornithine + L-Glutamate <=> L-Ornithine + N-Acetyl-L-glutamate (R02282, EC 2.3.1.35). Catalysed by glutamate N-acetyltransferase / amino-acid N-acetyltransferase: 107432802.

Leucine biosynthesis, 2-oxoisovalerate => 2-oxoisocaproate (module M00432, complete in this genome):
(1) 3-Methyl-2-oxobutanoic acid + Acetyl-CoA => alpha-Isopropylmalate. alpha-Isopropylmalate + CoA <=> Acetyl-CoA + 3-Methyl-2-oxobutanoic acid + H2O (R01213, EC 2.3.3.13). Catalysed by 2-isopropylmalate synthase: 107409410.
(2) alpha-Isopropylmalate => (2R,3S)-3-Isopropylmalate. alpha-Isopropylmalate <=> 2-Isopropylmaleate + H2O (R03968, EC 4.2.1.33). Catalysed by 3-isopropylmalate/(R)-2-methylmalate dehydratase large subunit: 107410237, 107410287; 3-isopropylmalate/(R)-2-methylmalate dehydratase small subunit: 107430278. Then: (2R,3S)-3-Isopropylmalate <=> 2-Isopropylmaleate + H2O (R04001, EC 4.2.1.33). Catalysed by 3-isopropylmalate/(R)-2-methylmalate dehydratase large subunit: 107410237, 107410287; 3-isopropylmalate/(R)-2-methylmalate dehydratase small subunit: 107430278.
(3) (2R,3S)-3-Isopropylmalate => 4-Methyl-2-oxopentanoate. (2R,3S)-3-Isopropylmalate + NAD+ <=> (2S)-2-Isopropyl-3-oxosuccinate + NADH + H+ (R04426, EC 1.1.1.85). Catalysed by 3-isopropylmalate dehydrogenase: 107408659. Then: 4-Methyl-2-oxopentanoate + CO2 <=> (2S)-2-Isopropyl-3-oxosuccinate (R01652). Non-enzymatic.

Isoleucine biosynthesis, pyruvate => 2-oxobutanoate (module M00535, partly present):
(1) Pyruvate => (R)-2-Methylmalate. Reaction R07399. No gene is listed for this step.
(2) (R)-2-Methylmalate => 2-Methylmaleate. (R)-2-Methylmalate <=> 2-Methylmaleate + H2O (R03896, EC 4.2.1.35). Catalysed by 3-isopropylmalate/(R)-2-methylmalate dehydratase large subunit: 107410237, 107410287; 3-isopropylmalate/(R)-2-methylmalate dehydratase small subunit: 107430278.
(3) 2-Methylmaleate => D-erythro-3-Methylmalate. 2-Methylmaleate + H2O <=> D-erythro-3-Methylmalate (R03898, EC 4.2.1.35). Catalysed by 3-isopropylmalate/(R)-2-methylmalate dehydratase large subunit: 107410237, 107410287; 3-isopropylmalate/(R)-2-methylmalate dehydratase small subunit: 107430278.
(4) D-erythro-3-Methylmalate => 2-Oxobutanoate. 2-Oxobutanoate + CO2 + NADH + H+ <=> D-erythro-3-Methylmalate + NAD+ (R00994, EC 1.1.1.85). Catalysed by 3-isopropylmalate dehydrogenase: 107408659.

Further reactions:
L-Aspartate => 4-Phospho-L-aspartate. ATP + L-Aspartate <=> ADP + 4-Phospho-L-aspartate (R00480, EC 2.7.2.4). Catalysed by aspartate kinase: 107427957, 107429585, 107429704.
4-Phospho-L-aspartate => L-Aspartate 4-semialdehyde. L-Aspartate 4-semialdehyde + Orthophosphate + NADP+ <=> 4-Phospho-L-aspartate + NADPH + H+ (R02291, EC 1.2.1.11). Catalysed by aspartate-semialdehyde dehydrogenase: 125418739.
2-Oxoglutarate <=> L-Glutamate. L-Alanine + 2-Oxoglutarate <=> Pyruvate + L-Glutamate (R00258, EC 2.6.1.2). Catalysed by alanine transaminase: 107434241; glutamate--glyoxylate aminotransferase: 107428611.
Links 2-Oxoglutarate + L-Phenylalanine and L-Glutamate + Phenylpyruvate. L-Phenylalanine + 2-Oxoglutarate <=> Phenylpyruvate + L-Glutamate (R00694, EC 2.6.1.1). Catalysed by aspartate aminotransferase, chloroplastic: 107420360; aspartate aminotransferase, cytoplasmic: 107420693, 107420694; aspartate aminotransferase, mitochondrial: 107431017, 125421882.
Links 2-Oxoglutarate + L-Tyrosine and L-Glutamate + 3-(4-Hydroxyphenyl)pyruvate. L-Tyrosine + 2-Oxoglutarate <=> 3-(4-Hydroxyphenyl)pyruvate + L-Glutamate (R00734, EC 2.6.1.1). Catalysed by aspartate aminotransferase, chloroplastic: 107420360; aspartate aminotransferase, cytoplasmic: 107420693, 107420694; aspartate aminotransferase, mitochondrial: 107431017, 125421882.
2-Oxoglutarate => Succinyl-CoA. 2-Oxoglutarate + CoA + NAD+ <=> Succinyl-CoA + CO2 + NADH + H+ (R08549, EC 1.2.1.105). Catalysed by 2-oxoglutarate dehydrogenase E1 component: 107413485; dihydrolipoyl dehydrogenase: 107433276, 107433340; 2-oxoglutarate dehydrogenase E2 component (dihydrolipoamide succinyltransferase): 107409183, 107414183.
2-Oxoadipate => Glutaryl-CoA. 2-Oxoadipate + CoA + NAD+ <=> Glutaryl-CoA + CO2 + NADH + H+ (R01933, EC 1.2.1.-). Catalysed by dihydrolipoyl dehydrogenase: 107433276, 107433340; 2-oxoglutarate dehydrogenase E2 component (dihydrolipoamide succinyltransferase): 107409183, 107414183.
Pyruvate => Acetyl-CoA. Pyruvate + CoA + NAD+ <=> Acetyl-CoA + CO2 + NADH + H+ (R00209, EC 1.2.1.104). Catalysed by pyruvate dehydrogenase E1 component subunit alpha: 107423789, 107428751; pyruvate dehydrogenase E1 component subunit beta: 107412550, 107435245; dihydrolipoyl dehydrogenase: 107433276, 107433340; pyruvate dehydrogenase E2 component (dihydrolipoyllysine-residue acetyltransferase): 107413093, 107421602, 107425265, 107429424.
3-Methyl-2-oxobutanoic acid => 2-Methylpropanoyl-CoA. 3-Methyl-2-oxobutanoic acid + CoA + NAD+ <=> 2-Methylpropanoyl-CoA + CO2 + NADH + H+ (R01210, EC 1.2.1.25). Catalysed by 2-oxoisovalerate dehydrogenase E1 component subunit alpha: 107423467, 107425622; 2-oxoisovalerate dehydrogenase E1 component subunit beta: 107419342; dihydrolipoyl dehydrogenase: 107433276, 107433340; 2-oxoisovalerate dehydrogenase E2 component (dihydrolipoyl transacylase): 107433166.
2-Oxobutanoate <=> (S)-2-Aminobutanoate. (S)-2-Aminobutanoate + 2-Oxoglutarate <=> 2-Oxobutanoate + L-Glutamate (R10991, EC 2.6.1.42). Catalysed by branched-chain amino acid aminotransferase: 107420601, 107420625, 107420627, 107425030, 107427095, 107427107.
2-Oxobutanoate <=> (S)-2-Aminobutanoate. L-Alanine + 2-Oxobutanoate <=> Pyruvate + (S)-2-Aminobutanoate (R10992, EC 2.6.1.44). Catalysed by alanine-glyoxylate transaminase / (R)-3-amino-2-methylpropionate-pyruvate transaminase: 107431291, 125423957.
(S)-3-Methyl-2-oxopentanoic acid => (S)-2-Methylbutanoyl-CoA. (S)-3-Methyl-2-oxopentanoic acid + CoA + NAD+ <=> (S)-2-Methylbutanoyl-CoA + CO2 + NADH + H+ (R03171, EC 1.2.1.25). Catalysed by 2-oxoisovalerate dehydrogenase E1 component subunit alpha: 107423467, 107425622; 2-oxoisovalerate dehydrogenase E1 component subunit beta: 107419342; dihydrolipoyl dehydrogenase: 107433276, 107433340; 2-oxoisovalerate dehydrogenase E2 component (dihydrolipoyl transacylase): 107433166.
Oxaloacetate <=> L-Aspartate. L-Aspartate + 2-Oxoglutarate <=> Oxaloacetate + L-Glutamate (R00355, EC 2.6.1.1). Catalysed by aspartate aminotransferase, chloroplastic: 107420360; aspartate aminotransferase, cytoplasmic: 107420693, 107420694; aspartate aminotransferase, mitochondrial: 107431017, 125421882.
alpha-Isopropylmalate => (2R,3S)-3-Isopropylmalate. (2R,3S)-3-Isopropylmalate <=> alpha-Isopropylmalate (R10170, EC 4.2.1.33). Catalysed by 3-isopropylmalate/(R)-2-methylmalate dehydratase large subunit: 107410237, 107410287; 3-isopropylmalate/(R)-2-methylmalate dehydratase small subunit: 107430278.
(2R,3S)-3-Isopropylmalate => 4-Methyl-2-oxopentanoate. (2R,3S)-3-Isopropylmalate + NAD+ <=> 4-Methyl-2-oxopentanoate + CO2 + NADH + H+ (R10052, EC 1.1.1.85). Catalysed by 3-isopropylmalate dehydrogenase: 107408659.
4-Methyl-2-oxopentanoate <=> L-Leucine. L-Leucine + 2-Oxoglutarate <=> 4-Methyl-2-oxopentanoate + L-Glutamate (R01090, EC 2.6.1.42). Catalysed by branched-chain amino acid aminotransferase: 107420601, 107420625, 107420627, 107425030, 107427095, 107427107.
4-Methyl-2-oxopentanoate => 3-Methylbutanoyl-CoA. 4-Methyl-2-oxopentanoate + CoA + NAD+ <=> 3-Methylbutanoyl-CoA + CO2 + NADH + H+ (R01651, EC 1.2.1.25). Catalysed by 2-oxoisovalerate dehydrogenase E1 component subunit alpha: 107423467, 107425622; 2-oxoisovalerate dehydrogenase E1 component subunit beta: 107419342; dihydrolipoyl dehydrogenase: 107433276, 107433340; 2-oxoisovalerate dehydrogenase E2 component (dihydrolipoyl transacylase): 107433166.
L-Alanine <=> Pyruvate. L-Alanine + Glyoxylate <=> Pyruvate + Glycine (R00369, EC 2.6.1.44). Catalysed by alanine-glyoxylate transaminase / (R)-3-amino-2-methylpropionate-pyruvate transaminase: 107431291, 125423957; alanine-glyoxylate transaminase / serine-glyoxylate transaminase / serine-pyruvate transaminase: 107410735; glutamate--glyoxylate aminotransferase: 107428611.
Indolylmethylthiohydroximate => Indolylmethyl-desulfoglucosinolate. Indolylmethylthiohydroximate + UDP-glucose <=> Indolylmethyl-desulfoglucosinolate + UDP (R08164, EC 2.4.1.195). Catalysed by N-hydroxythioamide S-beta-glucosyltransferase: 107418463, 107419884, 107419916.
2-(2'-Methylthio)ethylmalic acid <=> 3-(2'-Methylthio)ethylmalic acid (R08620, EC 4.2.1.170). Catalysed by 3-isopropylmalate/(R)-2-methylmalate dehydratase large subunit: 107410237, 107410287.
Links 2-Oxo-5-methylthiopentanoic acid and Homomethionine. 2-Oxo-5-methylthiopentanoic acid + L-Amino acid <=> Homomethionine + 2-Oxo acid (R08622, EC 2.6.1.-). Catalysed by branched-chain amino acid aminotransferase: 107420601, 107420625, 107420627, 107425030, 107427095, 107427107.
4-Methylthiobutylthiohydroximate => 3-Methylthiopropyl-desulfoglucosinolate. 4-Methylthiobutylthiohydroximate + UDP-glucose <=> 3-Methylthiopropyl-desulfoglucosinolate + UDP (R08668, EC 2.4.1.195). Catalysed by N-hydroxythioamide S-beta-glucosyltransferase: 107418463, 107419884, 107419916.
2-(3'-Methylthio)propylmalic acid <=> 3-(3'-Methylthio)propylmalic acid (R08624, EC 4.2.1.170). Catalysed by 3-isopropylmalate/(R)-2-methylmalate dehydratase large subunit: 107410237, 107410287.
Links 2-Oxo-6-methylthiohexanoic acid and Dihomomethionine. 2-Oxo-6-methylthiohexanoic acid + L-Amino acid <=> Dihomomethionine + 2-Oxo acid (R08626, EC 2.6.1.-). Catalysed by branched-chain amino acid aminotransferase: 107420601, 107420625, 107420627, 107425030, 107427095, 107427107.
2-(4'-Methylthio)butylmalic acid <=> 3-(4'-Methylthio)butylmalic acid (R08628, EC 4.2.1.170). Catalysed by 3-isopropylmalate/(R)-2-methylmalate dehydratase large subunit: 107410237, 107410287.
2-(5'-Methylthio)pentylmalic acid <=> 3-(5'-Methylthio)pentylmalic acid (R08634, EC 4.2.1.170). Catalysed by 3-isopropylmalate/(R)-2-methylmalate dehydratase large subunit: 107410237, 107410287.
2-(6'-Methylthio)hexylmalic acid <=> 3-(6'-Methylthio)hexylmalic acid (R08641, EC 4.2.1.170). Catalysed by 3-isopropylmalate/(R)-2-methylmalate dehydratase large subunit: 107410237, 107410287.
2-(7'-Methylthio)heptylmalic acid <=> 3-(7'-Methylthio)heptylmalic acid (R08645, EC 4.2.1.170). Catalysed by 3-isopropylmalate/(R)-2-methylmalate dehydratase large subunit: 107410237, 107410287.
Phenylacetothiohydroximate => Benzyl-desulfoglucosinolate. UDP-glucose + Phenylacetothiohydroximate <=> UDP + Desulfoglucotropeolin (R03213, EC 2.4.1.195). Catalysed by N-hydroxythioamide S-beta-glucosyltransferase: 107418463, 107419884, 107419916.

Modules complete in this genome:
Valine/isoleucine biosynthesis, pyruvate => valine / 2-oxobutanoate => isoleucine (M00019)
Ornithine biosynthesis, glutamate => ornithine (M00028)
Citrate cycle, first carbon oxidation, oxaloacetate => 2-oxoglutarate (M00010)
Citrate cycle, second carbon oxidation, 2-oxoglutarate => oxaloacetate (M00011)
Leucine biosynthesis, 2-oxoisovalerate => 2-oxoisocaproate (M00432)
Pyruvate oxidation, pyruvate => acetyl-CoA (M00307)
